seed:NAD and NADP cofactor biosynthesis global/NAD to NADP in Pseudomonas putida KT2440
Subsystem of Pseudomonas putida KT2440 merged with RP_model_1_4 (brsynth/rptools), a genome-scale metabolic model of Pseudomonas putida KT2440. It holds 6 reactions and 6 genes.

reaction | equation | compartment | EC | gene rule | PMID
RB5F2606B | H2O + ATP + deamido-NAD(+) + L-glutamine → H(+) + diphosphate + AMP + NAD(+) + L-glutamate | cytoplasm | 6.3.5.1 | NADE_PSEPK | -
R3FB7A5C0 | ATP + NAD(+) → H(+) + NADP(+) + ADP | cytoplasm | 2.7.1.23 | NADK_PSEPK | -
RE5F51FCF | O2 + L-aspartate → H2O2 + iminosuccinate | cytoplasm | 1.4.3.16 | Q88MZ2_PSEPK | -
RB47E9088 | iminosuccinate + dihydroxyacetone phosphate → H(+) + 2 H2O + quinolinate + phosphate | cytoplasm | 2.5.1.72 | Q88NH8_PSEPK | -
R5C5A25C0 | 2 H(+) + quinolinate + 5-phospho-alpha-D-ribose 1-diphosphate → diphosphate + CO2 + nicotinate beta-D-ribonucleotide | cytoplasm | 2.4.2.19 | Q88PR1_PSEPK | -
RF1991C64 | diphosphate + deamido-NAD(+) ⇌ H(+) + nicotinate beta-D-ribonucleotide + ATP | cytoplasm | 2.7.7.1, 2.7.7.18 | NADD_PSEPK | -

Genes: NADK_PSEPK, Q88PR1_PSEPK, Q88NH8_PSEPK, NADE_PSEPK, Q88MZ2_PSEPK, NADD_PSEPK